DNA replication - Staphylococcus aureus subsp. aureus 6850 (MSSA)
KEGG pathway saue03030
Organism: Staphylococcus aureus subsp. aureus 6850 (MSSA) (Prokaryotes > Bacteria > Bacilli > Staphylococcus)
The steps and any description are KEGG's general ones. This genome's genes are matched to them by orthology.
Class: Genetic Information Processing > Replication and repair

[Genes]
  RSAU_001781: 3'-5' exonuclease, putative [K02342; EC 2.7.7.7]
  dnaE (RSAU_001560): DNA polymerase III, alpha chain [K02337; EC 2.7.7.7]
  polC (RSAU_001146): Gram-positive type DNA polymerase III, alpha subunit [K03763; EC 2.7.7.7]
  dnaX (RSAU_000412): DNA polymerase III, gamma and tau subunits [K02343; EC 2.7.7.7]
  holB (RSAU_000421): DNA-directed DNA polymerase III delta prime subunit [K02341; EC 2.7.7.7]
  holA (RSAU_001451): DNA polymerase III, delta subunit [K02340; EC 2.7.7.7]
  dnaN (RSAU_000002): DNA polymerase III, beta subunit [K02338; EC 2.7.7.7]
  dnaB (RSAU_000016): replicative DNA helicase [K02314; EC 5.6.2.3]
  dnaG (RSAU_001427): DNA primase [K02316; EC 2.7.7.101]
  ssb (RSAU_000311): single-stranded DNA-binding protein, putative [K03111]
  RSAU_001935: single-stranded DNA-binding protein, putative [K03111]
  RSAU_001311: putative ribonuclease H [K03469; EC 3.1.26.4]
  rnhB (RSAU_001126): ribonuclease HII [K03470; EC 3.1.26.4]
  rnhC (RSAU_001024): ribonuclease HIII [K03471; EC 3.1.26.4]
  polA (RSAU_001548): DNA polymerase I [K02335; EC 2.7.7.7]
  ligA (RSAU_001791): DNA ligase, NAD-dependent [K01972; EC 6.5.1.2]
